Path2Models BMID000000141381: Carbon fixation in photosynthetic organisms
Organism: Archaeoglobus veneficus (strain DSM 11195 / SNP6)
18 reactions and 27 genes.
The model assigns no subsystems; reactions are grouped by the KEGG pathway of their KEGG reaction, so a group may be only a fragment of its pathway. Arrows are two-way because the pipeline did not curate directions.

- D-fructofuranose 1,6-bisphosphate(4-) <=> D-glyceraldehyde 3-phosphate + glycerone phosphate in the intracellular. D-fructose-1,6-bisphosphate D-glyceraldehyde-3-phosphate-lyase (glycerone-phosphate-forming) (EC 4.1.2.13), encoded by ARCVE_RS02135 or fbp or ARCVE_RS05825 or MetaCyc_GHD5_436_MONOMER or MetaCyc_GHD5_1197_MONOMER.
- glycerone phosphate <=> D-glyceraldehyde 3-phosphate in the intracellular. D-glyceraldehyde-3-phosphate aldose-ketose-isomerase (EC 5.3.1.1), encoded by tpiA or MetaCyc_GHD5_1445_MONOMER.
- H(+) + NADH(2-) + 3-phosphonato-D-glyceroyl phosphate(4-) <=> D-glyceraldehyde 3-phosphate + NAD(+) + phosphate in the intracellular. D-glyceraldehyde-3-phosphate:NAD+ oxidoreductase (phosphorylating) (EC 1.2.1.12, 1.2.1.13, 1.2.1.59), encoded by ARCVE_RS00490.
- H(+) + 3-phosphonato-D-glyceroyl phosphate(4-) + NADPH <=> NADP(+) + D-glyceraldehyde 3-phosphate + phosphate in the intracellular. D-glyceraldehyde-3-phosphate:NADP+ oxidoreductase (phosphorylating) (EC 1.2.1.13, 1.2.1.59), encoded by ARCVE_RS00490 or MetaCyc_GHD5_101_MONOMER.
- H(+) + oxaloacetate + NADPH <=> NADP(+) + (S)-malate in the intracellular. (S)-malate:NADP+ oxidoreductase (EC 1.1.1.299, 1.1.1.82), encoded by ARCVE_RS09380.
- H(+) + NADH(2-) + oxaloacetate <=> NAD(+) + (S)-malate in the intracellular. (S)-malate:NAD+ oxidoreductase (EC 1.1.1.299, 1.1.1.37, 1.1.1.38), encoded by ARCVE_RS09380 or MetaCyc_GHD5_1928_MONOMER.
- NAD(+) + (S)-malate <=> NADH(2-) + CO(2) + pyruvate in the intracellular. (S)-malate:NAD+ oxidoreductase (decarboxylating) (EC 1.1.1.38, 1.1.1.39, 1.1.1.40, 4.1.1.3), encoded by ARCVE_RS05830 or MetaCyc_GHD5_1198_MONOMER.
- H(+) + oxaloacetate + phosphate <=> CO(2) + H2O + phosphoenolpyruvate in the intracellular. phosphate:oxaloacetate carboxy-lyase (adding phosphate;phosphoenolpyruvate-forming) (EC 4.1.1.31), encoded by ppcA.
- 2 H(+) + 2 3-phospho-D-glycerate <=> D-ribulose 1,5-bisphosphate(4-) + CO(2) + H2O in the intracellular. 3-phospho-D-glycerate carboxy-lyase (dimerizing; D-ribulose-1,5-bisphosphate-forming) (EC 4.1.1.39), encoded by rbcL or MetaCyc_GHD5_800_MONOMER.
- CO(2) + ADP + phosphoenolpyruvate <=> ATP + oxaloacetate in the intracellular. ATP:oxaloacetate carboxy-lyase (transphosphorylating;phosphoenolpyruvate-forming) (EC 4.1.1.49), encoded by ppcA.
- oxaloacetate + L-glutamate <=> 2-oxoglutarate + L-aspartate(1-) in the intracellular. L-Aspartate:2-oxoglutarate aminotransferase (EC 2.6.1.1), encoded by ARCVE_RS01415 or ARCVE_RS05320 or MetaCyc_GHD5_292_MONOMER or MetaCyc_GHD5_412_MONOMER or MetaCyc_GHD5_1095_MONOMER.
- pyruvate + L-glutamate <=> 2-oxoglutarate + L-alanine zwitterion in the intracellular. L-Alanine:2-oxoglutarate aminotransferase (EC 2.6.1.2), encoded by ARCVE_RS01415 or ARCVE_RS05320.
- CO(2) + pyruvate + NADPH <=> NADP(+) + (S)-malate in the intracellular. (S)-Malate:NADP+ oxidoreductase(oxaloacetate-decarboxylating) (EC 1.1.1.38, 1.1.1.39, 1.1.1.40, 4.1.1.3), encoded by MetaCyc_GHD5_1198_MONOMER.
- H(+) + D-ribulose 1,5-bisphosphate(4-) + ADP <=> D-ribulose 5-phosphate(2-) + ATP in the intracellular. ATP:D-ribulose-5-phosphate 1-phosphotransferase (EC 2.7.1.19), encoded by ARCVE_RS00240 or MetaCyc_GHD5_51_MONOMER.
- D-ribulose 5-phosphate(2-) <=> D-ribose 5-phosphate in the intracellular. D-ribose-5-phosphate aldose-ketose-isomerase (EC 5.3.1.20, 5.3.1.6), encoded by rpiA or MetaCyc_GHD5_1354_MONOMER.
- D-erythrose 4-phosphate(2-) + glycerone phosphate <=> sedoheptulose 1,7-bisphosphate(4-) in the intracellular. Sedoheptulose 1,7-bisphosphate D-glyceraldehyde-3-phosphate-lyase (EC 4.1.2.-, 4.1.2.13), encoded by ARCVE_RS02135 or fbp or ARCVE_RS05825.
- H2O + D-fructofuranose 1,6-bisphosphate(4-) <=> beta-D-fructofuranose 6-phosphate(2-) + phosphate in the intracellular. D-Fructose-1,6-bisphosphate 1-phosphohydrolase (EC 3.1.3.11), encoded by fbp.
- 3-phosphonato-D-glyceroyl phosphate(4-) + ADP <=> 3-phospho-D-glycerate + ATP in the intracellular. ATP:3-phospho-D-glycerate 1-phosphotransferase (EC 2.7.2.3), encoded by ARCVE_RS08550 or MetaCyc_GHD5_1759_MONOMER.

Genes: ARCVE_RS02135, fbp, ARCVE_RS05825, MetaCyc_GHD5_436_MONOMER, MetaCyc_GHD5_1197_MONOMER, tpiA, MetaCyc_GHD5_1445_MONOMER, ARCVE_RS08550, MetaCyc_GHD5_1759_MONOMER, ARCVE_RS00490, MetaCyc_GHD5_101_MONOMER, ARCVE_RS09380, MetaCyc_GHD5_1928_MONOMER, rpiA, MetaCyc_GHD5_1354_MONOMER, ARCVE_RS01415, ARCVE_RS05320, MetaCyc_GHD5_292_MONOMER, MetaCyc_GHD5_412_MONOMER, MetaCyc_GHD5_1095_MONOMER, ppcA, ARCVE_RS05830, MetaCyc_GHD5_1198_MONOMER, rbcL, MetaCyc_GHD5_800_MONOMER, ARCVE_RS00240, MetaCyc_GHD5_51_MONOMER